One subsystem of ecoli_k12_genome (kshitijtandon/fisabio-gapseq-workshop), a genome-scale metabolic model of an organism or community that the file does not name: 11 reactions and 11 genes.

1. L-Glutamine amidohydrolase, EC 6.3.5.5, 2.7.2.9
   H2O + L-Glutamine -> NH3 + L-Glutamate  (cytosol)
   Genes: NP_414573.1 and NP_414574.1 and NP_416527.1

2. Acetyl-CoA:L-glutamate N-acetyltransferase, EC 2.3.1.1
   L-Glutamate + Acetyl-CoA -> H+ + CoA + N-Acetyl-L-glutamate  (cytosol)
   Genes: NP_417295.1

3. ATP:N-acetyl-L-glutamate 5-phosphotransferase, EC 2.7.2.8
   ATP + N-Acetyl-L-glutamate <-> ADP + n-acetylglutamyl-phosphate  (cytosol)
   Genes: NP_418394.3

4. N-acetyl-L-glutamate-5-semialdehyde:NADP+ 5-oxidoreductase (phosphrylating), EC 1.2.1.38
   Phosphate + NADP + 2-Acetamido-5-oxopentanoate <-> H+ + NADPH + n-acetylglutamyl-phosphate  (cytosol)
   Genes: NP_418393.1

5. N2-Acetyl-L-ornithine:2-oxoglutarate aminotransferase, EC 2.6.1.11, 2.6.1.69
   2-Oxoglutarate + N-Acetylornithine <-> L-Glutamate + 2-Acetamido-5-oxopentanoate  (cytosol)
   Genes: NP_416262.1 or NP_417818.1

6. hydrogen-carbonate:L-glutamine amido-ligase (ADP-forming, carbamate-phosphorylating), EC 6.3.5.5, 2.7.2.9
   H2O + 2 ATP + L-Glutamine + H2CO3 -> Phosphate + 2 H+ + 2 ADP + L-Glutamate + Carbamoylphosphate  (cytosol)
   Genes: NP_414573.1 and NP_414574.1

7. N2-Acetyl-L-ornithine amidohydrolase, EC 3.5.1.16
   H2O + N-Acetylornithine <-> Acetate + Ornithine  (cytosol)
   Genes: NP_418392.1

8. N-acetyl-L-citrulline amidohydrolase, EC 3.5.1.16
   H2O + N-Acetyl-L-citrulline <-> Acetate + Citrulline  (cytosol)
   Genes: NP_418392.1

9. L-Citrulline:L-aspartate ligase (AMP-forming), EC 6.3.4.5
   ATP + L-Aspartate + Citrulline -> PPi + 2 H+ + AMP + L-Argininosuccinate  (cytosol)
   Genes: NP_417640.1

10. 2-(Nomega-L-arginino)succinate arginine-lyase (fumarate-forming), EC 4.3.2.1
   L-Argininosuccinate <-> Fumarate + L-Arginine  (cytosol)
   Genes: NP_418395.1

11. rxn07456, EC 6.3.5.5, 2.7.2.9
   NH3 + 2 ATP + H2CO3 -> Phosphate + 2 H+ + 2 ADP + Carbamoylphosphate  (cytosol)
   Genes: NP_414573.1 and NP_414574.1

Genes: NP_414573.1, NP_414574.1, NP_416527.1, NP_417295.1, NP_418392.1, NP_418395.1, NP_417640.1, NP_416262.1, NP_417818.1, NP_418394.3, NP_418393.1

Subsystem: L-arginine biosynthesis III (via N-acetyl-L-citrulline)